SRR9220403.asm1 (Gibbons-Lab/2021_microbiome_course_data): Terpenoid backbone biosynthesis
Organism: an organism or community that the file does not name
6 reactions and 4 genes.
The model file names no subsystems; reactions are grouped by the subsystem or pathway that their identifiers have in BiGG, VMH, KEGG or MetaCyc, so a group may be only a fragment of its pathway.

reaction | equation | compartment | EC | gene rule | PMID
MECDPDH4E | 2-C-methyl-D-erythritol 2,4-cyclodiphosphate + Reduced ferredoxin + H+ <=> Oxidized ferredoxin + 1-hydroxy-2-methyl-2-(E)-butenyl 4-diphosphate + H2O | cytosol | - | k141_200_7 | -
1-hydroxy-2-methyl-2-(E)-butenyl 4-diphosphate reductase (dmpp) | 1-hydroxy-2-methyl-2-(E)-butenyl 4-diphosphate + H+ + NADPH => Dimethylallyl diphosphate + H2O + NADP+ | cytosol | 1.17.1.2 | k141_878_82 | -
1-hydroxy-2-methyl-2-(E)-butenyl 4-diphosphate reductase (ipdp) | 1-hydroxy-2-methyl-2-(E)-butenyl 4-diphosphate + H+ + NADPH => H2O + Isopentenyl diphosphate + NADP+ | cytosol | 1.17.1.2 | k141_878_82 | -
Geranylgeranyltranstransferase | Geranylgeranyl diphosphate + Isopentenyl diphosphate => All trans Pentaprenyl diphosphate + Diphosphate | cytosol | 2.5.1.81 | k141_243_36 or k141_8_26 | -
Trans pentaprenyltranstransferase | Isopentenyl diphosphate + All trans Pentaprenyl diphosphate => All trans Hexaprenyl diphosphate + Diphosphate | cytosol | 2.5.1.- | k141_243_36 | -
2C-methyl-D-erythritol 2,4 cyclodiphosphate dehydratase | 2-C-methyl-D-erythritol 2,4-cyclodiphosphate + NADPH => 1-hydroxy-2-methyl-2-(E)-butenyl 4-diphosphate + H2O + NADP+ | cytosol | - | k141_200_7 | -